One subsystem of LUCA_WC (jnsturgis/LUCA_model), a genome-scale metabolic model of an organism or community that the file does not name: 9 reactions.
The model file names no subsystems; reactions are grouped by the subsystem or pathway that their identifiers have in BiGG, VMH, KEGG or MetaCyc, so a group may be only a fragment of its pathway.

1. KEGG R07281, EC 4.1.99.12
   D-Ribulose 5-phosphate => L-3,4-Dihydroxybutan-2-one 4-phosphate + Formate  (compartment i)

2. KEGG R04457, EC 2.5.1.78
   5-Amino-6-(1-D-ribitylamino)uracil + L-3,4-Dihydroxybutan-2-one 4-phosphate => 6,7-Dimethyl-8-(D-ribityl)lumazine + 2 H2O + Orthophosphate  (compartment i)

3. KEGG R00066, EC 2.5.1.9
   2 6,7-Dimethyl-8-(D-ribityl)lumazine => Riboflavin + 5-Amino-6-(1-D-ribitylamino)uracil  (compartment i)

4. KEGG R00549, EC 2.7.1.26
   ATP + Riboflavin <=> ADP + FMN  (compartment i)

5. KEGG R00161, EC 2.7.7.2
   ATP + FMN <=> Diphosphate + FAD  (compartment i)

6. KEGG R00425, EC 3.5.4.25
   GTP + 3 H2O => Formate + 2,5-Diamino-6-(5-phospho-D-ribosylamino)pyrimidin-4(3H)-one + Diphosphate  (compartment i)

7. KEGG R03459, EC 3.5.4.26
   2,5-Diamino-6-(5-phospho-D-ribosylamino)pyrimidin-4(3H)-one + H2O <=> 5-Amino-6-(5'-phosphoribosylamino)uracil + Ammonia  (compartment i)

8. KEGG R03458, EC 1.1.1.193
   5-Amino-6-(5'-phosphoribosylamino)uracil + NADPH + H+ => 5-Amino-6-(5'-phospho-D-ribitylamino)uracil + NADP+  (compartment i)

9. KEGG R07280, EC 3.1.3.104
   5-Amino-6-(5'-phospho-D-ribitylamino)uracil + H2O => 5-Amino-6-(1-D-ribitylamino)uracil + Orthophosphate  (compartment i)

Subsystem: Riboflavin metabolism